Polycyclic aromatic hydrocarbon degradation in an organism or community that the file does not name
Subsystem of Quek2008 - Genome-scale metabolic network of Mus musculus (ankueken/concordant_complexes), a genome-scale metabolic model of an organism or community that the file does not name. It holds 6 reactions.
The model file names no subsystems; reactions are grouped by the subsystem or pathway that their identifiers have in BiGG, VMH, KEGG or MetaCyc, so a group may be only a fragment of its pathway.

1. rxn03710
   Oxygen + 3,4-Dihydroxyfluorene => 2-Hydroxy-4-(1-oxo-1,3-dihydro-2H-inden-2-ylidene)-but-2-enoic acid  (cytosol)

2. rxn03712
   Oxygen + 1,2-Dihydroxyfluorene => 2-Hydroxy-4-(2-oxo-1,3-dihydro-2H-inden-1-ylidene)but-2-enoic acid  (cytosol)

3. rxn03922
   Oxygen + Phenanthrene-3,4-diol => 2-Hydroxy-2H-benzo[h]chromene-2-carboxylate  (cytosol)

4. rxn06948
   CH3-R + 1-Phenanthrol => R + 1-Methoxyphenanthrene  (cytosol)

5. rxn06984
   NADH + Oxygen + H+ + Phenanthracene => (+)-cis-3,4-Dihydrophenanthrene-3,4-diol  (cytosol)

6. rxn07502
   Anthracene-9,10-dihydrodiol => 2 H+ + 9,10-Dihydroxyanthracene  (cytosol)